AGORA 1.03 Citrobacter freundii ATCC 8090 = MTCC 1658: Vitamin B2 metabolism
Organism: Citrobacter freundii ATCC 8090 = MTCC 1658
16 reactions and 20 genes.

1. 3,4-Dihydroxy-2-butanone-4-phosphate synthase, EC 4.1.99.12
   D-ribulose 5-phosphate(2-) -> 3,4-dihydroxy-2-butanone 4-phosphate + Formate + proton  (cytosol)
   Genes: 1006003.3.peg.1838

2. riboflavin synthase, EC 2.5.1.78, 2.5.1.9
   4-(1-D-Ribitylamino)-5-aminouracil + 3,4-dihydroxy-2-butanone 4-phosphate -> 6,7-Dimethyl-8-(1-D-ribityl)lumazine + 2 Water + hydrogenphosphate  (cytosol)
   Genes: 1006003.3.peg.381

3. riboflavin synthase, EC 2.5.1.9
   2 6,7-Dimethyl-8-(1-D-ribityl)lumazine -> 4-(1-D-Ribitylamino)-5-aminouracil + Riboflavin  (cytosol)
   Genes: 1006003.3.peg.686

4. flavin reductase (NAD), EC 1.5.1.36, 1.5.1.41
   proton + Nicotinamide adenine dinucleotide - reduced + Riboflavin -> Nicotinamide adenine dinucleotide + Reduced riboflavin  (cytosol)
   Genes: g.23271.CDS.648

5. Riboflavin Kinase, EC 2.7.1.26
   ATP + Riboflavin -> ADP + FMN + proton  (cytosol)
   Genes: 1006003.3.peg.1285

6. FMN Adenylyltransferase, EC 2.7.7.2
   ATP + FMN + proton -> Flavin adenine dinucleotide oxidized + Diphosphate  (cytosol)
   Genes: 1006003.3.peg.1285

7. FMN reductase, EC 1.5.1.-, 1.5.1.36, 1.5.1.39
   FMN + proton + Nicotinamide adenine dinucleotide - reduced -> Reduced FMN + Nicotinamide adenine dinucleotide  (cytosol)
   Genes: g.23271.CDS.808

8. Ferroxidase, EC 1.16.3.1
   4 Fe2+ + 4 proton + O2 -> 4 Fe3+ + 2 Water  (cytosol)
   Genes: g.23271.CDS.1584

9. GTP cyclohydrolase II
   GTP + 3 Water -> 2,5-Diamino-6-hydroxy-4-(5-phosphoribosylamino)-pyrimidine + Formate + 2 proton + Diphosphate  (cytosol)
   Genes: g.23271.CDS.3981

10. diaminohydroxyphosphoribosylaminopyrimidine deaminase
   2,5-Diamino-6-hydroxy-4-(5-phosphoribosylamino)-pyrimidine + Water + proton -> 5-Amino-6-(5-phosphoribosylamino)uracil + Ammonium  (cytosol)
   Genes: (g.23271.CDS.547) and (g.23271.CDS.547)

11. 5-amino-6-(5-phosphoribosylamino)uracil reductase, EC 1.1.1.193
   5-Amino-6-(5-phosphoribosylamino)uracil + proton + Nicotinamide adenine dinucleotide phosphate - reduced -> 5-Amino-6-(5-phosphoribitylamino)uracil + Nicotinamide adenine dinucleotide phosphate  (cytosol)
   Genes: 1006003.3.peg.382

12. pyrimidine phosphatase, EC 3.1.3.-, 3.1.3.104
   5-Amino-6-(5-phosphoribitylamino)uracil + Water -> 4-(1-D-Ribitylamino)-5-aminouracil + hydrogenphosphate  (cytosol)
   Genes: unknown gene

13. GTP cyclohydrolase II (25drapp), EC 3.5.4.25
   GTP + 3 Water -> 2,5-Diamino-6-(ribosylamino)-4-(3H)-pyrimidinone 5-phosphate + Formate + 2 proton + Diphosphate  (cytosol)
   Genes: 1006003.3.peg.3646

14. diaminohydroxyphosphoribosylaminopryrimidine deaminase (25drapp), EC 3.5.4.26
   2,5-Diamino-6-(ribosylamino)-4-(3H)-pyrimidinone 5-phosphate + Water + proton -> 5-Amino-6-(5-phosphoribosylamino)uracil + Ammonium  (cytosol)
   Genes: 1006003.3.peg.382

15. GTP diphosphokinase, EC 2.7.6.5
   ATP + GTP -> AMP + Guanosine 3-diphosphate 5-triphosphate + proton  (cytosol)
   Genes: ((g.23271.CDS.3266)) or ((g.23271.CDS.1029)) or ((g.23271.CDS.4313))

16. 5-Nucleotidase (dTMP), EC 3.1.3.35, 3.1.3.5, 3.1.3.89
   Water + NMN -> hydrogenphosphate + N-Ribosylnicotinamide  (cytosol)
   Genes: ((g.23271.CDS.3108 or g.23271.CDS.290 or g.23271.CDS.756 or g.23271.CDS.350 or g.23271.CDS.13)) or ((g.23271.CDS.4623))

Genes: 1006003.3.peg.382, 1006003.3.peg.1838, g.23271.CDS.547, g.23271.CDS.1584, g.23271.CDS.648, 1006003.3.peg.1285, g.23271.CDS.808, g.23271.CDS.3981, 1006003.3.peg.3646, g.23271.CDS.3266, g.23271.CDS.1029, g.23271.CDS.4313, g.23271.CDS.3108, g.23271.CDS.290, g.23271.CDS.756, g.23271.CDS.350, g.23271.CDS.13, g.23271.CDS.4623, 1006003.3.peg.381, 1006003.3.peg.686